Nitrogen metabolism in an organism or community that the file does not name
Subsystem of lane122s000601_bin.2.o (franciscozorrilla/soil_auxo), a genome-scale metabolic model of an organism or community that the file does not name. It holds 4 reactions and 3 genes.
The model file names no subsystems; reactions are grouped by the subsystem or pathway that their identifiers have in BiGG, VMH, KEGG or MetaCyc, so a group may be only a fragment of its pathway.

- Allantoin + H2O → Allantoate + H+ in the cytosol. Allantoinase (EC 3.5.2.5), encoded by k141_183654_flag_1_multi_4_0000_len_2405_1.
- CO2 + 5,10-Methylenetetrahydrofolate + Nicotinamide adenine dinucleotide - reduced + Ammonium → Glycine + Nicotinamide adenine dinucleotide + 5,6,7,8-Tetrahydrofolate in the cytosol. Glycine cleavage system, cytosol (EC 1.4.4.2, 1.8.1.4, 2.1.2.10), encoded by k141_95158_flag_1_multi_2_0000_len_1608_3.
- 2 Ferrocytochrome C [cytosol] + 4 H+ [cytosol] + Nitrate [cytosol] → 2 Ferricytochrome c [cytosol] + H2O [cytosol] + 2 H+ [periplasm] + Nitrite [cytosol]. Nitrate reductase (Cytochrome c) periplasmic, encoded by k141_597347_flag_1_multi_4_0000_len_1732_1.
- H2O + 2 H+ + (-)-Ureidoglycolate → CO2 + Glyoxylate + 2 Ammonium in the cytosol. Ureidoglycolate hydrolase (EC 3.5.1.116, 3.5.3.19), no gene assigned.

Genes: k141_183654_flag_1_multi_4_0000_len_2405_1, k141_95158_flag_1_multi_2_0000_len_1608_3, k141_597347_flag_1_multi_4_0000_len_1732_1